Caprolactam degradation in Frankia sp. (strain EuI1c)
Subsystem of Path2Models BMID000000140209, a genome-scale metabolic model of Frankia sp. (strain EuI1c). It holds 7 reactions and 23 genes.
The model assigns no subsystems; reactions are grouped by the KEGG pathway of their KEGG reaction, so a group may be only a fragment of its pathway. Arrows are two-way because the pipeline did not curate directions.

- H(+) + NADH(2-) + 3-oxoadipyl-CoA(5-) <=> 3-hydroxyadipyl-CoA + NAD(+) in the intracellular. (S)-3-hydroxyacyl-CoA:NAD+ oxidoreductase (EC 1.1.1.157, 1.1.1.35), encoded by FraEuI1c_0952 or FraEuI1c_2088 or FraEuI1c_5724 or MetaCyc_GHN6_966_MONOMER or MetaCyc_GHN6_1327_MONOMER or MetaCyc_GHN6_2115_MONOMER or MetaCyc_GHN6_2309_MONOMER or MetaCyc_GHN6_4273_MONOMER.
- H2O + 2,3-didehydroadipoyl-CoA <=> 3-hydroxyadipyl-CoA in the intracellular. (3S)-3-hydroxyacyl-CoA hydro-lyase (EC 4.2.1.17), encoded by FraEuI1c_1264 or FraEuI1c_1368 or FraEuI1c_2493 or FraEuI1c_2531 or FraEuI1c_2791 or FraEuI1c_2848 or FraEuI1c_3392 or FraEuI1c_3494 or FraEuI1c_5111 or FraEuI1c_5229 or FraEuI1c_5305 or FraEuI1c_5724.
- H(+) + NADH(2-) + cyclohexanone <=> cyclohexanol + NAD(+) in the intracellular. cyclohexanol:NAD+ oxidoreductase (EC 1.1.1.1, 1.1.1.163, 1.1.1.243, 1.1.1.245, 1.1.1.90), encoded by FraEuI1c_5052.
- FAD + cis-3,4-dehydroadipyl-CoA <=> FADH2 + 2,3-didehydroadipoyl-CoA in the intracellular. R06943 (EC 1.3.99.-), encoded by FraEuI1c_1834.
- H2O + hexano-6-lactone <=> H(+) + 6-hydroxyhexanoate in the intracellular. epsilon-Caprolactone lactonohydrolase (EC 3.1.1.-, 3.1.1.17), encoded by FraEuI1c_1591.
- H2O + NADP(+) + 2-hydroxyhexano-6-lactone <=> H(+) + 2-hydroxycyclohexan-1-one + dioxygen + NADPH in the intracellular. R06622 (EC 1.14.13.22), encoded by FraEuI1c_4423.
- H2O + hexano-6-lactone + NADP(+) <=> H(+) + dioxygen + NADPH + cyclohexanone in the intracellular. Cyclohexanone,NADPH:oxygen oxidoreductase (6-hydroxylating 1,2-lactonizing) (EC 1.14.13.16, 1.14.13.22), encoded by FraEuI1c_4423.